AGORA 1.03 Bacillus nealsonii AAU1: Urea cycle
Organism: Bacillus nealsonii AAU1
8 reactions and 8 genes.

- Acetyl-CoA + L-glutamate(1-) -> N-acetyl-L-glutamate(2-) + CoA + H+ in the cytosol. N-acetylglutamate synthase (EC 2.3.1.1), encoded by g.31084.CDS.4360.
- N(2)-acetyl-L-ornithine + H2O <-> acetate + Ornithine in the cytosol. Acetylornithine deacetylase, reversible, encoded by g.31084.CDS.3418.
- Carbamoyl phosphate + Ornithine <-> L-citrulline + H+ + phosphate in the cytosol. ornithine carbamoyltransferase (EC 2.1.3.3), encoded by g.31084.CDS.4518.
- H+ + Ornithine -> CO2 + Putrescine in the cytosol. Ornithine Decarboxylase (EC 4.1.1.17), encoded by g.31084.CDS.2274.
- S-Adenosylmethioninamine + Putrescine -> 5-Methylthioadenosine + H+ + Spermidine in the cytosol. Spermidine Synthase (EC 2.5.1.16), encoded by g.31084.CDS.1481.
- 2-acetamido-5-oxopentanoate + NADP+ + phosphate <-> N-acetyl-L-gamma-glutamyl phosphate(3-) + H+ + NADPH in the cytosol. N-acetyl-g-glutamyl-phosphate reductase (EC 1.2.1.38), encoded by g.31084.CDS.4732.
- L-argininium(1+) + H2O -> Ornithine + Urea in the cytosol. Arginase (EC 3.5.3.1), encoded by g.31084.CDS.855 or g.31084.CDS.3657.
- L-Glutamate 5-semialdehyde -> 1-Pyrroline-5-carboxylate + H2O + H+ in the cytosol. L-Glutamate 5-Semialdehyde Dehydratase (Spontaneous), encoded by unknown gene.

Genes: g.31084.CDS.4360, g.31084.CDS.3418, g.31084.CDS.4732, g.31084.CDS.855, g.31084.CDS.3657, g.31084.CDS.4518, g.31084.CDS.2274, g.31084.CDS.1481